Cardiolipin Biosynthesis CL(i-16:0/a-17:0/i-19:0/22:0) (PW578786)

Organism: Bos taurus
Category: Metabolic
Propagated by homology from PW375115

Summary:
Cardiolipin (CL) is an important component of the inner mitochondrial membrane where it constitutes about 20% of the total lipid composition. It is essential for the optimal function of numerous enzymes that are involved in mitochondrial energy metabolism (Wikipedia). Cardiolipin biosynthesis occurs mainly in the mitochondria, but there also exists an alternative synthesis route for CDP-diacylglycerol that takes place in the endoplasmic reticulum. This second route may supplement this pathway. All membrane-localized enzymes are coloured dark green in the image. First, dihydroxyacetone phosphate (or glycerone phosphate) from glycolysis is used by the cytosolic enzyme glycerol-3-phosphate dehydrogenase [NAD(+)] to synthesize sn-glycerol 3-phosphate. Second, the mitochondrial outer membrane enzyme glycerol-3-phosphate acyltransferase esterifies an acyl-group to the sn-1 position of sn-glycerol 3-phosphate to form 1-acyl-sn-glycerol 3-phosphate (lysophosphatidic acid or LPA). Third, the enzyme 1-acyl-sn-glycerol-3-phosphate acyltransferase converts LPA into phosphatidic acid (PA or 1,2-diacyl-sn-glycerol 3-phosphate) by esterifying an acyl-group to the sn-2 position of the glycerol backbone. PA is then transferred to the inner mitochondrial membrane to continue cardiolipin synthesis. Fourth, magnesium-dependent phosphatidate cytidylyltransferase catalyzes the conversion of PA into CDP-diacylglycerol. Fifth, CDP-diacylglycerol--glycerol-3-phosphate 3-phosphatidyltransferase synthesizes phosphatidylglycerophosphate (PGP). Sixth, phosphatidylglycerophosphatase and protein-tyrosine phosphatase dephosphorylates PGP to form phosphatidylglycerol (PG). Last, cardiolipin synthase catalyzes the synthesis of cardiolipin by transferring a phosphatidyl group from a second CDP-diacylglycerol to PG. It requires a divalent metal cation cofactor.

Reactions among these elements:
1. Dihydroxyacetone phosphate + NADH => Glycerol 3-phosphate + NAD; enzyme: Glycerol-3-phosphate dehydrogenase [NAD(+)], cytoplasmic (GPD1)

Proteins:
Glycerol-3-phosphate dehydrogenase [NAD(+)], cytoplasmic (GPD1, Q5EA88); Glycerol-3-phosphate dehydrogenase [NAD(+)], cytoplasmic (GPD1, Q2HJE6); Phosphatidate cytidylyltransferase 2 (CDS2, A0JNC1); CDP-diacylglycerol--glycerol-3-phosphate 3-phosphatidyltransferase, mitochondrial (PGS1, Q2KJ28); Glycerol-3-phosphate acyltransferase; 1-Acyl-sn-glycerol-3-phosphate acyltransferase epsilon; Phosphatidylglycerophosphatase and protein-tyrosine phosphatase 1; Cardiolipin synthase

Genes in the diagram:
GPAM, AGPAT4, PTPMT1, CRLS1

Metabolites:
Anteisoheptadecanoyl-CoA; CDP-DG(i-16:0/a-17:0); Coenzyme A; Cytidine monophosphate; Cytidine triphosphate; Dihydroxyacetone phosphate; Glycerol 3-phosphate; Hydrogen Ion; Isohexadecanoyl-CoA; NAD; NADH; PG(16:0/16:0); Phosphate; Pyrophosphate; Water